Cardiolipin Biosynthesis CL(10:0/18:2(9Z,11Z)/i-20:0/a-21:0) (SMP0178841)

Organism: Homo sapiens
Category: Metabolic

Summary:
Cardiolipin (CL) is an important component of the inner mitochondrial membrane where it constitutes about 20% of the total lipid composition. It is essential for the optimal function of numerous enzymes that are involved in mitochondrial energy metabolism (Wikipedia). Cardiolipin biosynthesis occurs mainly in the mitochondria, but there also exists an alternative synthesis route for CDP-diacylglycerol that takes place in the endoplasmic reticulum. This second route may supplement this pathway. All membrane-localized enzymes are coloured dark green in the image. First, dihydroxyacetone phosphate (or glycerone phosphate) from glycolysis is used by the cytosolic enzyme glycerol-3-phosphate dehydrogenase [NAD(+)] to synthesize sn-glycerol 3-phosphate. Second, the mitochondrial outer membrane enzyme glycerol-3-phosphate acyltransferase esterifies an acyl-group to the sn-1 position of sn-glycerol 3-phosphate to form 1-acyl-sn-glycerol 3-phosphate (lysophosphatidic acid or LPA). Third, the enzyme 1-acyl-sn-glycerol-3-phosphate acyltransferase converts LPA into phosphatidic acid (PA or 1,2-diacyl-sn-glycerol 3-phosphate) by esterifying an acyl-group to the sn-2 position of the glycerol backbone. PA is then transferred to the inner mitochondrial membrane to continue cardiolipin synthesis. Fourth, magnesium-dependent phosphatidate cytidylyltransferase catalyzes the conversion of PA into CDP-diacylglycerol. Fifth, CDP-diacylglycerol--glycerol-3-phosphate 3-phosphatidyltransferase synthesizes phosphatidylglycerophosphate (PGP). Sixth, phosphatidylglycerophosphatase and protein-tyrosine phosphatase dephosphorylates PGP to form phosphatidylglycerol (PG). Last, cardiolipin synthase catalyzes the synthesis of cardiolipin by transferring a phosphatidyl group from a second CDP-diacylglycerol to PG. It requires a divalent metal cation cofactor.

Reactions among these elements:
1. Dihydroxyacetone phosphate + NADH => Glycerol 3-phosphate + NAD; enzyme: Glycerol-3-phosphate dehydrogenase [NAD(+)], cytoplasmic (GPD1)
2. Decanoyl-CoA + Glycerol 3-phosphate => Coenzyme A + LysoPA(10:0/0:0); enzyme: Glycerol-3-phosphate acyltransferase (GPAM), glycerol-3-phosphate acyltransferase

Proteins:
Glycerol-3-phosphate dehydrogenase [NAD(+)], cytoplasmic (GPD1, P21695); 1-Acyl-sn-glycerol-3-phosphate acyltransferase epsilon (AGPAT5, Q9NUQ2); Phosphatidate cytidylyltransferase 2 (CDS2, O95674); CDP-diacylglycerol--glycerol-3-phosphate 3-phosphatidyltransferase, mitochondrial (PGS1, Q32NB8); Phosphatidylglycerophosphatase and protein-tyrosine phosphatase 1 (PTPMT1, Q8WUK0); Cardiolipin synthase (CRLS1, Q9UJA2); Glycerol-3-phosphate acyltransferase

Genes in the diagram:
GPAM

Metabolites:
(9Z,11Z)-Octadecadienoyl-CoA; CDP-DG(i-20:0/a-21:0); Coenzyme A; Cytidine monophosphate; Cytidine triphosphate; Decanoyl-CoA; Dihydroxyacetone phosphate; Glycerol 3-phosphate; Hydrogen Ion; LysoPA(10:0/0:0); NAD; NADH; PG(16:0/16:0); Phosphate; Pyrophosphate; Water

References:
PMID 16678169, PMID 21173190, PMID 22409430, PMID 18238778, PMID 16460752, PMID 24549054, PMID 7772607, PMID 14702039, PMID 17974005